A KEGG organism pathway
Organism: Amycolatopsis sp. EV170708-02-1 (Prokaryotes > Bacteria > Actinomycetota > Amycolatopsis)
Genes are placed on KEGG's reference pathway by orthology. The organism may not use every step.

Genes
* MJQ72_23660: 16S ribosomal RNA [K01977]
* MJQ72_28150: 16S ribosomal RNA [K01977]
* MJQ72_31965: 16S ribosomal RNA [K01977]
* MJQ72_35335: 16S ribosomal RNA [K01977]
* MJQ72_23655: 23S ribosomal RNA [K01980]
* MJQ72_28145: 23S ribosomal RNA [K01980]
* MJQ72_31960: 23S ribosomal RNA [K01980]
* MJQ72_35330: 23S ribosomal RNA [K01980]
* rrf (MJQ72_23650): (GenBank) 5S ribosomal RNA [K01985]
* rrf (MJQ72_28140): (GenBank) 5S ribosomal RNA [K01985]
* rrf (MJQ72_31955): (GenBank) 5S ribosomal RNA [K01985]
* rrf (MJQ72_35325): (GenBank) 5S ribosomal RNA [K01985]
* rpsA (MJQ72_24215): (GenBank) 30S ribosomal protein S1 [K02945]
* rpsB (MJQ72_28845): (GenBank) 30S ribosomal protein S2 [K02967]
* rpsC (MJQ72_38165): (GenBank) 30S ribosomal protein S3 [K02982]
* rpsD (MJQ72_38045): (GenBank) 30S ribosomal protein S4 [K02986]
* rpsE (MJQ72_38110): (GenBank) 30S ribosomal protein S5 [K02988]
* rpsF (MJQ72_42275): (GenBank) 30S ribosomal protein S6 [K02990]
* rpsG (MJQ72_38215): (GenBank) 30S ribosomal protein S7 [K02992]
* rpsH (MJQ72_38125): (GenBank) 30S ribosomal protein S8 [K02994]
* rpsI (MJQ72_37945): (GenBank) 30S ribosomal protein S9 [K02996]
* rpsJ (MJQ72_38200): (GenBank) 30S ribosomal protein S10 [K02946]
* rpsK (MJQ72_38050): (GenBank) 30S ribosomal protein S11 [K02948]
* rpsM (MJQ72_38060): (GenBank) 30S ribosomal protein S13 [K02952]
* rpsN (MJQ72_09770): (GenBank) 30S ribosomal protein S14 [K02954]
* MJQ72_38130: type Z 30S ribosomal protein S14 [K02954]
* rpsO (MJQ72_05750): (GenBank) 30S ribosomal protein S15 [K02956]
* rpsP (MJQ72_28915): (GenBank) 30S ribosomal protein S16 [K02959]
* rpsQ (MJQ72_38150): (GenBank) 30S ribosomal protein S17 [K02961]
* rpsR (MJQ72_09765): (GenBank) 30S ribosomal protein S18 [K02963]
* rpsR (MJQ72_42265): (GenBank) 30S ribosomal protein S18 [K02963]
* rpsS (MJQ72_38175): (GenBank) 30S ribosomal protein S19 [K02965]
* rpsT (MJQ72_30960): (GenBank) 30S ribosomal protein S20 [K02968]
* rplA (MJQ72_38385): (GenBank) 50S ribosomal protein L1 [K02863]
* rplB (MJQ72_38180): (GenBank) 50S ribosomal protein L2 [K02886]
* rplC (MJQ72_38195): (GenBank) 50S ribosomal protein L3 [K02906]
* rplD (MJQ72_38190): (GenBank) 50S ribosomal protein L4 [K02926]
* rplE (MJQ72_38135): (GenBank) 50S ribosomal protein L5 [K02931]
* rplF (MJQ72_38120): (GenBank) 50S ribosomal protein L6 [K02933]
* rplI (MJQ72_42260): (GenBank) 50S ribosomal protein L9 [K02939]
* rplJ (MJQ72_38370): (GenBank) 50S ribosomal protein L10 [K02864]
* MJQ72_11845: 50S ribosomal protein L11 [K02867]
* rplK (MJQ72_38390): (GenBank) 50S ribosomal protein L11 [K02867]
* rplL (MJQ72_38365): (GenBank) 50S ribosomal protein L7/L12 [K02935]
* rplM (MJQ72_37950): (GenBank) 50S ribosomal protein L13 [K02871]
* rplO (MJQ72_38100): (GenBank) 50S ribosomal protein L15 [K02876]
* rplP (MJQ72_38160): (GenBank) 50S ribosomal protein L16 [K02878]
* rplQ (MJQ72_38035): (GenBank) 50S ribosomal protein L17 [K02879]
* rplR (MJQ72_38115): (GenBank) 50S ribosomal protein L18 [K02881]
* rplS (MJQ72_28895): (GenBank) 50S ribosomal protein L19 [K02884]
* rplT (MJQ72_23775): (GenBank) 50S ribosomal protein L20 [K02887]
* rplU (MJQ72_31060): (GenBank) 50S ribosomal protein L21 [K02888]
* rplV (MJQ72_38170): (GenBank) 50S ribosomal protein L22 [K02890]
* rplW (MJQ72_38185): (GenBank) 50S ribosomal protein L23 [K02892]
* rplX (MJQ72_38140): (GenBank) 50S ribosomal protein L24 [K02895]
* MJQ72_14550: 50S ribosomal protein L25/general stress protein Ctc [K02897]
* rpmA (MJQ72_31055): (GenBank) 50S ribosomal protein L27 [K02899]
* rpmB (MJQ72_09780): (GenBank) 50S ribosomal protein L28 [K02902]
* rpmB (MJQ72_29945): (GenBank) 50S ribosomal protein L28 [K02902]
* rpmC (MJQ72_38155): (GenBank) 50S ribosomal protein L29 [K02904]
* rpmD (MJQ72_38105): (GenBank) 50S ribosomal protein L30 [K02907]
* MJQ72_09790: type B 50S ribosomal protein L31 [K02909]
* rpmE (MJQ72_16755): (GenBank) 50S ribosomal protein L31 [K02909]
* rpmF (MJQ72_09795): (GenBank) 50S ribosomal protein L32 [K02911]
* rpmF (MJQ72_29760): (GenBank) 50S ribosomal protein L32 [K02911]
* rpmG (MJQ72_09775): (GenBank) 50S ribosomal protein L33 [K02913]
* rpmG (MJQ72_38440): (GenBank) 50S ribosomal protein L33 [K02913]
* rpmH (MJQ72_41865): (GenBank) 50S ribosomal protein L34 [K02914]
* rpmI (MJQ72_23780): (GenBank) 50S ribosomal protein L35 [K02916]
* rpmJ (MJQ72_38065): (GenBank) 50S ribosomal protein L36 [K02919]

The pathway described above: Ribosome - Amycolatopsis sp. EV170708-02-1
KEGG pathway amye03010
Class: Genetic Information Processing > Translation
